superpathway of chorismate metabolism in Lactiplantibacillus plantarum
Subsystem of Lactobacillus plantarum strain CIF17AN2 (Tjmoutinho/Lactobacillus), a genome-scale metabolic model of Lactiplantibacillus plantarum. It holds 3 reactions and 2 genes.
The model file names no subsystems; reactions are grouped by the subsystem or pathway that their identifiers have in BiGG, VMH, KEGG or MetaCyc, so a group may be only a fragment of its pathway.

1. GTP 7,8-8,9-dihydrolase, EC 3.5.4.16
   H2O + GTP => Formate + H+ + 7,8-Dihydroneopterin 3'-triphosphate  (cytosol)
   Genes: 1590_._344_._peg_._2417 or 1590_._344_._peg_._256

2. 1,4-dihydroxy-2-naphthoate octaprenyltransferase, EC 2.5.1.74
   1-4-Dihydroxy-2-naphthoate + Farnesylfarnesylgeraniol => CO2 + PPi + 2-Demethylmenaquinol 8  (cytosol)

3. S-adenosylmethione:2-demthylmenaquinole methyltransferase (menaquinone 8), EC 2.1.1.163
   S-Adenosyl-L-methionine + 2-Demethylmenaquinol 8 => S-Adenosyl-homocysteine + H+ + Menaquinol 8  (cytosol)